Arnold2014_WT_cold_Loopless_Rmax (HAHerrmann/FluxSamplingCol0Fum2): starch degradation
Organism: Arabidopsis thaliana
8 reactions and 10 genes.

1. amylase, EC 3.2.1.1, 3.2.1.2
   Starch, X+5 glucose units + H2O, water => Starch, X+3 glucose units + Maltose  (chloroplast)
   Genes: AMY3 [AT1G69830] and (BMY3 [AT5G18670] or BAM1 [AT3G23920] or BAM2 [AT4G00490] or CT-BMY [AT4G17090] or BAM5 [AT4G15210] or BAM6 [AT2G32290]) Closed in the default model.

2. disproportionating enzyme, EC 2.4.1.25
   Starch, X+1 glucose units + Maltose => Starch, X+2 glucose units + Glucose  (chloroplast)
   Genes: DPE1 [AT5G64860] or DPE2 [AT2G40840] Closed in the default model.

3. disproportionating enzyme, EC 2.4.1.25
   Maltose + Starch, X+2 glucose units => Starch, X+3 glucose units + Glucose  (chloroplast)
   Genes: DPE1 [AT5G64860] or DPE2 [AT2G40840]

4. amylase, EC 3.2.1.1, 3.2.1.2
   Starch, X+3 glucose units + H2O, water => Starch, X+1 glucose units + Maltose  (chloroplast)
   Genes: AMY3 [AT1G69830] and (BMY3 [AT5G18670] or BAM1 [AT3G23920] or BAM2 [AT4G00490] or CT-BMY [AT4G17090] or BAM5 [AT4G15210] or BAM6 [AT2G32290])

5. disproportionating enzyme, EC 2.4.1.25
   2 Starch, X+3 glucose units => Glucose + Starch, X+5 glucose units  (chloroplast)
   Genes: DPE1 [AT5G64860] or DPE2 [AT2G40840] Closed in the default model.

6. (starch) phosphorylase, EC 3.2.1.1, 2.4.1.1
   Starch, X+2 glucose units + Orthophosphate => Starch, X+1 glucose units + Glucose 1-phosphate  (chloroplast)
   Genes: AMY3 [AT1G69830] and PHS2 [AT3G46970]

7. disproportionating enzyme, EC 2.4.1.25
   Maltose + Starch, X+1 glucose units => Starch, X+2 glucose units + Glucose  (cytosol)
   Genes: DPE1 [AT5G64860] or DPE2 [AT2G40840]

8. (starch) phosphorylase, EC 2.4.1.1
   Starch, X+2 glucose units + Orthophosphate => Glucose 1-phosphate + Starch, X+1 glucose units  (cytosol)
   Genes: PHS2 [AT3G46970]